Nucleotide Salvage Pathway in an organism or community that the file does not name
Subsystem of GCF_001423055 (apachecolab/GEM-Generation-Pipeline), a genome-scale metabolic model of an organism or community that the file does not name. It holds 120 reactions and 77 genes.
The model file names no subsystems; reactions are grouped by the subsystem or pathway that their identifiers have in BiGG, VMH, KEGG or MetaCyc, so a group may be only a fragment of its pathway.

1. 2',3'-cyclic-nucleotide phosphodiesterase (UMP) (periplasm) (23PDE2pp), EC 3.1.4.16
   2',3'-Cyclic UMP + H2O -> 3 UMP + H+  (periplasm)
   Genes: WP_082481664.1

2. 3'-nucleotidase (UMP) (periplasm) (3NTD2pp), EC 3.1.3.6
   3 UMP + H2O -> Phosphate + Uridine  (periplasm)
   Genes: WP_082481664.1

3. 2',3'-cyclic-nucleotide phosphodiesterase (CMP) (periplasm) (23PDE4pp), EC 3.1.4.16
   2',3'-Cyclic CMP + H2O -> 3 CMP + H+  (periplasm)
   Genes: WP_082481664.1

4. 3'-nucleotidase (CMP) (periplasm) (3NTD4pp), EC 3.1.3.6
   3 CMP + H2O -> Cytidine + Phosphate  (periplasm)
   Genes: WP_082481664.1

5. 2',3'-cyclic-nucleotide phosphodiesterase (AMP) (periplasm) (23PDE7pp), EC 3.1.4.16
   2',3'-Cyclic AMP + H2O -> 3 AMP + H+  (periplasm)
   Genes: WP_082481664.1

6. 3'-nucleotidase (AMP) (periplasm) (3NTD7pp), EC 3.1.3.6
   3 AMP + H2O -> Adenosine + Phosphate  (periplasm)
   Genes: WP_082481664.1

7. 2',3'-cyclic-nucleotide phosphodiesterase (GMP) (periplasm) (23PDE9pp), EC 3.1.4.16
   2',3'-Cyclic GMP + H2O -> Guanosine 3 phosphate + H+  (periplasm)
   Genes: WP_082481664.1

8. 3'-nucleotidase (GMP) (periplasm) (3NTD9pp), EC 3.1.3.6
   Guanosine 3 phosphate + H2O -> Guanosine + Phosphate  (periplasm)
   Genes: WP_082481664.1

9. Adenylate kinase (ADK1), EC 2.7.4.3
   AMP + ATP <-> 2 ADP  (cytosol)
   Genes: WP_055787128.1 or WP_055791888.1

10. Adentylate kinase (GTP) (ADK3), EC 2.7.4.10, 2.7.4.4
   AMP + GTP <-> ADP + GDP  (cytosol)
   Genes: WP_055791888.1

11. Adenylate cyclase (ADNCYC), EC 4.6.1.1
   ATP -> CAMP + Diphosphate  (cytosol)
   Genes: WP_055784600.1 or WP_055788210.1 or WP_055793983.1

12. 3',5'-cyclic-nucleotide phosphodiesterase (PDE1), EC 3.1.4.17, 3.1.4.53
   CAMP + H2O -> AMP + H+  (cytosol)
   Genes: WP_200931022.1

13. ADPribose diphosphatase (ADPRDP), EC 3.6.1.13
   ADPribose + H2O -> AMP + 2 H+ + Alpha-D-Ribose 5-phosphate  (cytosol)
   Genes: WP_055786624.1 or WP_055790242.1 or WP_055794748.1 or WP_200930994.1 or WP_230673121.1

14. Ap4A synthetase (AP4AS), EC 2.7.7
   2 ATP + H+ -> P1,P4-Bis(5'-adenosyl) tetraphosphate + Diphosphate  (cytosol)
   Genes: WP_055789840.1

15. Ap4A hydrolase (AP4AH), EC 3.6.1.41
   P1,P4-Bis(5'-adenosyl) tetraphosphate + H2O -> 2 ADP + 2 H+  (cytosol)

16. ATP amine hydrolysis (spontaneous) (ATPHs), EC 3.5.4.17, 3.5.4.18
   ATP + H2O + H+ -> ITP + Ammonium  (cytosol)
   Genes: none (spontaneous)

17. Adentylate kinase (ITP) (ADK4)
   AMP + ITP <-> ADP + IDP  (cytosol)
   Genes: WP_055791888.1

18. Nucleoside-triphosphatase (ITP) (NTP10), EC 3.6.1.5
   H2O + ITP -> H+ + IDP + Phosphate  (cytosol)
   Genes: WP_082481028.1

19. Nucleoside triphosphate pyrophosphorylase (itp) (NTPP9), EC 3.6.1.-, 3.6.1.8, 3.6.1.9
   H2O + ITP -> H+ + IMP + Diphosphate  (cytosol)
   Genes: WP_230674089.1

20. Cytosine deaminase (CSND), EC 3.5.4.1
   Cytosine + H2O + H+ -> Ammonium + Uracil  (cytosol)
   Genes: WP_082481351.1

21. Deoxyuridine phosphorylase (DURIPP), EC 2.4.2.1, 2.4.2.2, 2.4.2.3, 2.4.2.4
   Deoxyuridine + Phosphate <-> 2-Deoxy-D-ribose 1-phosphate + Uracil  (cytosol)
   Genes: WP_055786467.1

22. Purine-nucleoside phosphorylase (Deoxyadenosine) (PUNP2), EC 2.4.2.1
   Deoxyadenosine + Phosphate <-> 2-Deoxy-D-ribose 1-phosphate + Adenine  (cytosol)
   Genes: WP_055788051.1

23. Purine-nucleoside phosphorylase (Deoxyinosine) (PUNP6), EC 2.4.2.1, 2.4.2.4
   Deoxyinosine + Phosphate <-> 2-Deoxy-D-ribose 1-phosphate + Hypoxanthine  (cytosol)
   Genes: WP_055788051.1

24. Thymidine phosphorylase (TMDPP), EC 2.4.2.2, 2.4.2.4
   Phosphate + Thymidine <-> 2-Deoxy-D-ribose 1-phosphate + Thymine  (cytosol)
   Genes: WP_055788034.1

25. Hypoxanthine dehydrogenase (HXAND), EC 1.17.1.4
   H2O + Hypoxanthine + NAD+ -> H+ + NADH + Xanthine  (cytosol)
   Genes: WP_055792657.1 or WP_055792661.1 or WP_235577254.1

26. Purine-nucleoside phosphorylase (Xanthosine) (PUNP7), EC 2.4.2.-, 2.4.2.1
   Phosphate + Xanthosine <-> Alpha-D-Ribose 1-phosphate + Xanthine  (cytosol)
   Genes: WP_055788051.1

27. Purine-nucleoside phosphorylase (Adenosine) (PUNP1), EC 2.4.2.1
   Adenosine + Phosphate <-> Adenine + Alpha-D-Ribose 1-phosphate  (cytosol)
   Genes: WP_055788051.1

28. Adenine deaminase (ADD), EC 3.5.4.2
   Adenine + H2O + H+ -> Hypoxanthine + Ammonium  (cytosol)
   Genes: WP_055793733.1

29. Hypoxanthine phosphoribosyltransferase (Hypoxanthine) (HXPRT), EC 2.4.2.8
   Hypoxanthine + 5-Phospho-alpha-D-ribose 1-diphosphate -> IMP + Diphosphate  (cytosol)
   Genes: WP_055788307.1 or WP_055789820.1

30. Purine-nucleoside phosphorylase (Inosine) (PUNP5), EC 2.4.2.1, 2.4.2.15
   Inosine + Phosphate <-> Hypoxanthine + Alpha-D-Ribose 1-phosphate  (cytosol)
   Genes: WP_055788051.1

31. Purine-nucleoside phosphorylase (Guanosine) (PUNP3), EC 2.4.2.1, 2.4.2.15
   Guanosine + Phosphate <-> Guanine + Alpha-D-Ribose 1-phosphate  (cytosol)
   Genes: WP_055788051.1

32. Guanine deaminase (GUAD), EC 3.5.4.3
   Guanine + H2O + H+ -> Ammonium + Xanthine  (cytosol)
   Genes: WP_055792676.1

33. Xanthine dehydrogenase (XAND), EC 1.17.1.4
   H2O + NAD+ + Xanthine -> H+ + NADH + Urate  (cytosol)
   Genes: WP_055792657.1 or WP_235577254.1

34. Xanthine phosphoribosyltransferase (XPPT), EC 2.4.2.22, 2.4.2.8
   5-Phospho-alpha-D-ribose 1-diphosphate + Xanthine -> Diphosphate + Xanthosine 5'-phosphate  (cytosol)
   Genes: WP_055788307.1 or WP_055789820.1 or WP_235577268.1

35. 5'-nucleotidase (XMP) (NTD10), EC 3.1.3.5
   H2O + Xanthosine 5'-phosphate -> Phosphate + Xanthosine  (cytosol)
   Genes: WP_082481664.1

36. Xanthosine hydrolase (XTSNH), EC 3.2.2.1
   H2O + Xanthosine -> D-Ribose + Xanthine  (cytosol)
   Genes: WP_055788037.1 or WP_055790964.1 or WP_055790967.1

37. Guanine phosphoribosyltransferase (GUAPRT), EC 2.4.2.22, 2.4.2.7, 2.4.2.8
   Guanine + 5-Phospho-alpha-D-ribose 1-diphosphate -> GMP + Diphosphate  (cytosol)
   Genes: WP_055788307.1 or WP_055789820.1 or WP_055793721.1

38. Guanylate kinase (GMP:ATP) (GK1), EC 2.7.4.8
   ATP + GMP <-> ADP + GDP  (cytosol)
   Genes: WP_055791823.1

39. 5'-nucleotidase (GMP) (NTD9), EC 3.1.3.5
   GMP + H2O -> Guanosine + Phosphate  (cytosol)
   Genes: WP_055794182.1 or WP_082481664.1

40. Pyrimidine-nucleoside phosphorylase (uracil) (PYNP2r), EC 2.4.2.2, 2.4.2.3
   Phosphate + Uridine <-> Alpha-D-Ribose 1-phosphate + Uracil  (cytosol)
   Genes: WP_055786467.1

41. Uracil phosphoribosyltransferase (UPPRT), EC 2.4.2.9
   5-Phospho-alpha-D-ribose 1-diphosphate + Uracil -> Diphosphate + UMP  (cytosol)
   Genes: WP_055790386.1 or WP_055791802.1

42. 5'-nucleotidase (UMP) (NTD2), EC 3.1.3.5
   H2O + UMP -> Phosphate + Uridine  (cytosol)
   Genes: WP_055787975.1 or WP_055794182.1 or WP_082481664.1

43. UMP kinase (UMPK), EC 2.7.4.14, 2.7.4.22, 2.7.4.4
   ATP + UMP <-> ADP + UDP  (cytosol)
   Genes: WP_235577236.1 or (WP_055792548.1 and WP_235577284.1)

44. Adenine phosphoribosyltransferase (ADPT), EC 2.4.2.7, 2.4.2.8
   Adenine + 5-Phospho-alpha-D-ribose 1-diphosphate -> AMP + Diphosphate  (cytosol)
   Genes: WP_055793721.1 or WP_055793852.1

45. Cytidylate kinase (CMP) (CYTK1), EC 2.7.4.14, 2.7.4.25
   ATP + CMP <-> ADP + CDP  (cytosol)
   Genes: WP_235577236.1 or WP_235577284.1

46. Nucleoside-diphosphate kinase (ATP:CDP) (NDPK3), EC 2.7.4.6
   ATP + CDP <-> ADP + CTP  (cytosol)
   Genes: WP_055792369.1

47. Nucleoside-triphosphatase (CTP) (NTP5), EC 3.6.1.15, 3.6.1.5
   CTP + H2O -> CDP + H+ + Phosphate  (cytosol)
   Genes: WP_055793609.1 or WP_082481028.1

48. Ribonucleoside-diphosphate reductase (CDP) (RNDR3), EC 1.17.4.1
   CDP + Reduced thioredoxin -> DCDP + H2O + Oxidized thioredoxin  (cytosol)
   Genes: WP_055784535.1 or WP_055790463.1 or WP_055791095.1 or WP_055794900.1 or (WP_055791099.1 and WP_055791597.1)

49. Cytidylate kinase (dCMP) (CYTK2), EC 2.7.4.13, 2.7.4.14, 2.7.4.25
   ATP + DCMP <-> ADP + DCDP  (cytosol)
   Genes: WP_235577284.1

50. Nucleoside-diphosphate kinase (ATP:dCDP) (NDPK7), EC 2.7.4.6
   ATP + DCDP <-> ADP + DCTP  (cytosol)
   Genes: WP_055792369.1

51. DCTP deaminase (DCTPD), EC 3.5.4.13
   DCTP + H2O + H+ -> DUTP + Ammonium  (cytosol)
   Genes: WP_055786368.1

52. DUTP diphosphatase (DUTPDP), EC 3.6.1.-, 3.6.1.23, 3.6.1.9
   DUTP + H2O -> DUMP + H+ + Diphosphate  (cytosol)
   Genes: WP_055792263.1 or WP_235577270.1

53. 5'-nucleotidase (dUMP) (NTD1), EC 3.1.3.5, 3.1.3.89
   DUMP + H2O -> Deoxyuridine + Phosphate  (cytosol)
   Genes: WP_055787975.1 or WP_082481664.1

54. Deoxyuridine kinase (ATP:Deoxyuridine) (DURIK1), EC 2.7.1.145, 2.7.1.21
   ATP + Deoxyuridine -> ADP + DUMP + H+  (cytosol)
   Genes: WP_055791242.1

55. Nucleoside-diphosphate kinase (ATP:dUDP) (NDPK6), EC 2.7.4.6
   ATP + DUDP <-> ADP + DUTP  (cytosol)
   Genes: WP_055792369.1

56. Nucleoside triphosphate pyrophosphorylase (dctp) (NTPP3), EC 3.6.1.12, 3.6.1.65, 3.6.1.9
   DCTP + H2O -> DCMP + H+ + Diphosphate  (cytosol)
   Genes: WP_055790242.1 or WP_235577270.1

57. 5'-nucleotidase (dCMP) (NTD3), EC 3.1.3.5, 3.1.3.89
   DCMP + H2O -> Deoxycytidine + Phosphate  (cytosol)
   Genes: WP_082481664.1

58. Ribonucleoside-diphosphate reductase (CDP) (glutaredoxin) (RNDR3b)
   CDP + Glutaredoxin (reduced) -> DCDP + Glutaredoxin (oxidized) + H2O  (cytosol)
   Genes: WP_055791099.1 and WP_055791597.1

59. Nucleoside triphosphate pyrophosphorylase (ctp) (NTPP4), EC 3.6.1.65, 3.6.1.8, 3.6.1.9
   CTP + H2O -> CMP + H+ + Diphosphate  (cytosol)
   Genes: WP_055786420.1 or WP_055790242.1 or WP_235577270.1

60. Ribonucleoside triphosphate reductase  CTP (RNTR3), EC 1.17.4.2
   CTP + Reduced thioredoxin -> DCTP + H2O + Oxidized thioredoxin  (cytosol)
   Genes: WP_055791095.1

61. Diguanylate cyclase (DGUNC)
   2 GTP -> Cyclic diguanosine monophosphate + 2 Diphosphate  (cytosol)
   Genes: WP_055786545.1 or WP_055786547.1 or WP_055787679.1 or WP_055788207.1 or WP_055789126.1 or WP_055793431.1 or WP_157603024.1

62. GTP diphosphohydrolase (GTPH1), EC 3.6.1.5
   GTP + 2 H2O -> GMP + 2 H+ + 2 Phosphate  (cytosol)
   Genes: WP_230673064.1

63. GTP amine hydrolysis (spontaneous) (GTPHs)
   GTP + H2O + H+ -> Ammonium + XTP  (cytosol)
   Genes: none (spontaneous)

64. Nucleoside triphosphate pyrophosphorylase (xtp) (NTPP11), EC 3.6.1.-, 3.6.1.66
   H2O + XTP -> H+ + Diphosphate + Xanthosine 5'-phosphate  (cytosol)
   Genes: WP_230674089.1

65. Guanylate cyclase (GUACYC), EC 4.6.1.1, 4.6.1.2
   GTP -> 3',5'-Cyclic GMP + Diphosphate  (cytosol)
   Genes: WP_055788207.1 or WP_055788210.1 or WP_055793983.1

66. 3',5'-cyclic-nucleotide phosphodiesterase (PDE4), EC 3.1.4.17, 3.1.4.35
   3',5'-Cyclic GMP + H2O -> GMP + H+  (cytosol)
   Genes: WP_157603024.1 or WP_200931022.1

67. Linear diguanylate phosphodiesterase (LDGUNPD)
   5-Phosphoguanylyl(3->5)guanosine + H2O -> 2 GMP + H+  (cytosol)

68. Nucleoside diphosphatase  GDP (NDP3), EC 3.6.1.42, 3.6.1.5, 3.6.1.6
   GDP + H2O -> GMP + H+ + Phosphate  (cytosol)
   Genes: WP_055788469.1

69. Nucleoside-diphosphate kinase (ATP:GDP) (NDPK1), EC 2.7.4.6
   ATP + GDP <-> ADP + GTP  (cytosol)
   Genes: WP_055792369.1

70. Nucleoside-diphosphate kinase (ATP:UDP) (NDPK2), EC 2.7.4.6
   ATP + UDP <-> ADP + UTP  (cytosol)
   Genes: WP_055792369.1

71. Nucleoside triphosphate pyrophosphorylase (utp) (NTPP8), EC 3.6.1.8, 3.6.1.9
   H2O + UTP -> H+ + Diphosphate + UMP  (cytosol)
   Genes: WP_055788064.1 or WP_235577270.1

72. Ribonucleoside triphosphate reductase  UTP (RNTR4), EC 1.17.4.2
   Reduced thioredoxin + UTP -> DUTP + H2O + Oxidized thioredoxin  (cytosol)
   Genes: WP_055791095.1

73. Nicotinate-nucleotide adenylyltransferase (NNATr), EC 2.7.7.1, 2.7.7.18
   ATP + H+ + Nicotinate D-ribonucleotide <-> Deamino-NAD+ + Diphosphate  (cytosol)
   Genes: WP_055793145.1

74. 5'-nucleotidase (XMP) (NTD10pp), EC 3.1.3.5
   H2O + Xanthosine 5'-phosphate -> Phosphate + Xanthosine  (periplasm)
   Genes: WP_235577209.1

75. 5'-nucleotidase (IMP) (NTD11pp), EC 3.1.3.5, 3.1.3.99
   H2O + IMP -> Inosine + Phosphate  (periplasm)
   Genes: WP_235577209.1

76. 5'-nucleotidase (dIMP) (periplasm) (NTD12pp)
   DIMP C10H12N4O7P + H2O -> Deoxyinosine + Phosphate  (periplasm)
   Genes: WP_235577209.1

77. 5'-nucleotidase (dUMP) (NTD1pp), EC 3.1.3.5, 3.1.3.89
   DUMP + H2O -> Deoxyuridine + Phosphate  (periplasm)
   Genes: WP_235577209.1

78. 5'-nucleotidase (UMP) (NTD2pp), EC 3.1.3.5
   H2O + UMP -> Phosphate + Uridine  (periplasm)
   Genes: WP_235577209.1

79. 5'-nucleotidase (dCMP) (NTD3pp), EC 3.1.3.5, 3.1.3.89
   DCMP + H2O -> Deoxycytidine + Phosphate  (periplasm)
   Genes: WP_235577209.1

80. 5'-nucleotidase (CMP) (NTD4), EC 3.1.3.5, 3.1.3.91
   CMP + H2O -> Cytidine + Phosphate  (cytosol)
   Genes: WP_055794182.1 or WP_082481664.1

81. Cytidine deaminase (CYTD), EC 3.5.4.5
   Cytidine + H2O + H+ -> Ammonium + Uridine  (cytosol)
   Genes: WP_235577202.1

82. 5'-nucleotidase (CMP) (NTD4pp), EC 3.1.3.5, 3.1.3.91
   CMP + H2O -> Cytidine + Phosphate  (periplasm)
   Genes: WP_235577209.1

83. 5'-nucleotidase (dTMP) (NTD5pp), EC 3.1.3.35, 3.1.3.5, 3.1.3.89
   DTMP + H2O -> Phosphate + Thymidine  (periplasm)
   Genes: WP_235577209.1

84. 5'-nucleotidase (dAMP) (NTD6pp), EC 3.1.3.5, 3.1.3.89
   DAMP + H2O -> Deoxyadenosine + Phosphate  (periplasm)
   Genes: WP_235577209.1

85. 5'-nucleotidase (AMP) (NTD7), EC 3.1.3.5
   AMP + H2O -> Adenosine + Phosphate  (cytosol)
   Genes: WP_055794182.1 or WP_082481664.1

86. Adenosine deaminase (ADA), EC 3.5.4.4
   Adenosine + H2O + H+ -> Inosine + Ammonium  (cytosol)
   Genes: WP_055788039.1 or WP_055793733.1 or WP_200930942.1

87. Inosine hydrolase (INSH), EC 3.2.2.1, 3.2.2.2, 3.2.2.8
   H2O + Inosine -> Hypoxanthine + D-Ribose  (cytosol)
   Genes: WP_055788037.1 or WP_055790469.1 or WP_055790964.1 or WP_055790967.1

88. 5'-nucleotidase (AMP) (NTD7pp), EC 3.1.3.5
   AMP + H2O -> Adenosine + Phosphate  (periplasm)
   Genes: WP_235577209.1

89. 5'-nucleotidase (dGMP) (NTD8pp), EC 3.1.3.5, 3.1.3.89
   DGMP + H2O -> Deoxyguanosine + Phosphate  (periplasm)
   Genes: WP_235577209.1

90. 5'-nucleotidase (GMP) (NTD9pp), EC 3.1.3.5
   GMP + H2O -> Guanosine + Phosphate  (periplasm)
   Genes: WP_235577209.1

91. Nucleoside-triphosphatase (GTP) (NTP3), EC 3.6.1.15, 3.6.1.5, 3.6.5.1, 3.6.5.2, 3.6.5.3, 3.6.5.4, 3.6.5.5, 3.6.5.6
   GTP + H2O -> GDP + H+ + Phosphate  (cytosol)
   Genes: WP_055793318.1 or WP_055794641.1 or WP_082481028.1 or WP_230673101.1 or (WP_055787051.1 and WP_055788504.1)

92. Nucleoside triphosphate pyrophosphorylase (gtp) (NTPP2), EC 3.6.1.-, 3.6.1.8, 3.6.1.9
   GTP + H2O -> GMP + H+ + Diphosphate  (cytosol)
   Genes: WP_055786420.1 or WP_162238038.1 or WP_235577270.1

93. Nucleoside triphosphate pyrophosphorylase (atp) (NTPP6), EC 3.6.1.8, 3.6.1.9
   ATP + H2O -> AMP + H+ + Diphosphate  (cytosol)
   Genes: WP_235577270.1

94. Nucleoside triphosphate tripolyhydrolase (NTPTP2)
   GTP + H2O -> Guanosine + Inorganic triphosphate  (cytosol)
   Genes: WP_055792845.1

95. Ribonucleoside-diphosphate reductase (ADP) (RNDR1), EC 1.17.4.1
   ADP + Reduced thioredoxin -> DADP + H2O + Oxidized thioredoxin  (cytosol)
   Genes: WP_055784535.1 or WP_055790463.1 or WP_055791095.1 or WP_055794900.1 or (WP_055791099.1 and WP_055791597.1)

96. Deoxyadenylate kinase (DADK), EC 2.7.4.11, 2.7.4.13, 2.7.4.3
   ATP + DAMP <-> ADP + DADP  (cytosol)
   Genes: WP_055787128.1 or WP_055791888.1

97. Nucleoside-diphosphate kinase (ATP:dADP) (NDPK8), EC 2.7.4.6
   ATP + DADP <-> ADP + DATP  (cytosol)
   Genes: WP_055792369.1

98. DATP amine hydrolysis (spontaneous) (DATPHs)
   DATP + H2O + H+ -> DITP(4-) + Ammonium  (cytosol)
   Genes: none (spontaneous)

99. Nucleoside triphosphate pyrophosphorylase (ditp) (NTPP10), EC 3.6.1.-, 3.6.1.66
   DITP(4-) + H2O -> DIMP C10H12N4O7P + H+ + Diphosphate  (cytosol)
   Genes: WP_230674089.1

100. 5'-nucleotidase (dIMP) (NTD12)
   DIMP C10H12N4O7P + H2O -> Deoxyinosine + Phosphate  (cytosol)

101. Nucleoside triphosphate pyrophosphorylase (datp) (NTPP5), EC 3.6.1.19, 3.6.1.9
   DATP + H2O -> DAMP + H+ + Diphosphate  (cytosol)
   Genes: WP_235577270.1

102. 5'-nucleotidase (dAMP) (NTD6), EC 3.1.3.5, 3.1.3.89
   DAMP + H2O -> Deoxyadenosine + Phosphate  (cytosol)
   Genes: WP_082481664.1

103. Deoxyadenosine deaminase (DADA), EC 3.5.4.4
   Deoxyadenosine + H2O + H+ -> Deoxyinosine + Ammonium  (cytosol)
   Genes: WP_055793733.1 or WP_200930942.1

104. Ribonucleoside-diphosphate reductase (ADP) (glutaredoxin) (RNDR1b)
   ADP + Glutaredoxin (reduced) -> DADP + Glutaredoxin (oxidized) + H2O  (cytosol)
   Genes: WP_055791099.1 and WP_055791597.1

105. Ribonucleoside-diphosphate reductase (GDP) (RNDR2), EC 1.17.4.1
   GDP + Reduced thioredoxin -> DGDP + H2O + Oxidized thioredoxin  (cytosol)
   Genes: WP_055784535.1 or WP_055790463.1 or WP_055791095.1 or WP_055794900.1 or (WP_055791099.1 and WP_055791597.1)

106. Deoxyguanylate kinase (dGMP:ATP) (DGK1), EC 2.7.4.12, 2.7.4.13, 2.7.4.8
   ATP + DGMP <-> ADP + DGDP  (cytosol)
   Genes: WP_055791823.1

107. Nucleoside-diphosphate kinase (ATP:dGDP) (NDPK5), EC 2.7.4.6
   ATP + DGDP <-> ADP + DGTP  (cytosol)
   Genes: WP_055792369.1

108. Nucleoside triphosphate pyrophosphorylase (dgtp) (NTPP1), EC 3.6.1.-, 3.6.1.19, 3.6.1.9
   DGTP + H2O -> DGMP + H+ + Diphosphate  (cytosol)
   Genes: WP_055786420.1 or WP_162238038.1 or WP_235577270.1

109. 5'-nucleotidase (dGMP) (NTD8), EC 3.1.3.5, 3.1.3.89
   DGMP + H2O -> Deoxyguanosine + Phosphate  (cytosol)
   Genes: WP_082481664.1

110. Nucleoside triphosphate tripolyhydrolase (NTPTP1), EC 3.1.5.1
   DGTP + H2O -> Deoxyguanosine + Inorganic triphosphate  (cytosol)
   Genes: WP_055792845.1

111. Ribonucleoside-diphosphate reductase (GDP) (glutaredoxin) (RNDR2b)
   GDP + Glutaredoxin (reduced) -> DGDP + Glutaredoxin (oxidized) + H2O  (cytosol)
   Genes: WP_055791099.1 and WP_055791597.1

112. Ribonucleoside-diphosphate reductase (UDP) (RNDR4), EC 1.17.4.1
   Reduced thioredoxin + UDP -> DUDP + H2O + Oxidized thioredoxin  (cytosol)
   Genes: WP_055784535.1 or WP_055790463.1 or WP_055791095.1 or WP_055794900.1 or (WP_055791099.1 and WP_055791597.1)

113. Ribonucleoside-diphosphate reductase (UDP) (glutaredoxin) (RNDR4b)
   Glutaredoxin (reduced) + UDP -> DUDP + Glutaredoxin (oxidized) + H2O  (cytosol)
   Genes: WP_055791099.1 and WP_055791597.1

114. Ribonucleoside triphosphate reductase  ATP (RNTR1), EC 1.17.4.2
   ATP + Reduced thioredoxin -> DATP + H2O + Oxidized thioredoxin  (cytosol)
   Genes: WP_055791095.1

115. Ribonucleoside triphosphate reductase  GTP (RNTR2), EC 1.17.4.2
   GTP + Reduced thioredoxin -> DGTP + H2O + Oxidized thioredoxin  (cytosol)
   Genes: WP_055791095.1

116. DTMP kinase (DTMPK), EC 2.7.4.12, 2.7.4.13, 2.7.4.9
   ATP + DTMP <-> ADP + DTDP  (cytosol)
   Genes: WP_055791289.1

117. Nucleoside-diphosphate kinase (ATP:dTDP) (NDPK4), EC 2.7.4.6
   ATP + DTDP <-> ADP + DTTP  (cytosol)
   Genes: WP_055792369.1

118. Nucleoside triphosphate pyrophosphorylase (dttp) (NTPP7), EC 3.6.1.19, 3.6.1.9
   DTTP + H2O -> DTMP + H+ + Diphosphate  (cytosol)
   Genes: WP_055788064.1 or WP_235577270.1

119. 5'-nucleotidase (dTMP) (NTD5), EC 3.1.3.35, 3.1.3.5, 3.1.3.89
   DTMP + H2O -> Phosphate + Thymidine  (cytosol)
   Genes: WP_055787975.1 or WP_082481664.1

120. Thymidine kinase (ATP:thymidine) (TMDK1), EC 2.7.1.145, 2.7.1.21
   ATP + Thymidine -> ADP + DTMP + H+  (cytosol)
   Genes: WP_055791242.1